A KEGG organism pathway
Organism: Aminobacter sp. Y103A (Prokaryotes > Bacteria > Alphaproteobacteria > Aminobacter)
Derived from the reference map by orthology, which does not show that the pathway is active here.

Reactions
- Homogentisate => 4-Maleylacetoacetate. Homogentisate + Oxygen <=> 4-Maleylacetoacetate (R02519, EC 1.13.11.5). Catalysed by homogentisate 1,2-dioxygenase: Amn_pa03210.
- 4-Maleylacetoacetate <=> 4-Fumarylacetoacetate (R03181, EC 5.2.1.2). Catalysed by maleylacetoacetate isomerase: Amn_pa03230, Amn_04000.
- 4-Fumarylacetoacetate => Fumarate + Acetoacetate. Acetoacetate + Fumarate <=> 4-Fumarylacetoacetate + H2O (R01364, EC 3.7.1.2). Catalysed by fumarylacetoacetate (FAA) hydrolase: Amn_22610, Amn_pa03220.
- Acrylic acid => Propenoyl-CoA. Acetyl-CoA + Acrylic acid <=> Acetate + Propenoyl-CoA (R05509, EC 2.8.3.12). Catalysed by glutaconate CoA-transferase, subunit A: Amn_13780; glutaconate CoA-transferase, subunit B: Amn_13790, Amn_27940.
- Acrylonitrile => Acrylamide. Acrylamide <=> Acrylonitrile + H2O (R05379, EC 4.2.1.84). Catalysed by nitrile hydratase subunit alpha: Amn_35590, Amn_pd00440; nitrile hydratase subunit beta: Amn_35580, Amn_pd00430.
- Acrylamide => Acrylic acid. Acrylic acid + Ammonia <=> Acrylamide + H2O (R05551, EC 3.5.1.4). Catalysed by amidase: Amn_04080, Amn_42700, Amn_05820.
- 3-Vinylcatechol => 2-Hydroxy-6-oxoocta-2,4,7-trienoate. 3-Vinylcatechol + Oxygen <=> 2-Hydroxy-6-oxoocta-2,4,7-trienoate (R05404, EC 1.13.11.2). Catalysed by catechol 2,3-dioxygenase: Amn_32830.
- Phenylacetaldehyde => Phenylacetic acid. Phenylacetaldehyde + NAD+ + H2O <=> Phenylacetic acid + NADH + H+ (R02536, EC 1.2.1.39). Catalysed by phenylacetaldehyde dehydrogenase: Amn_37870.
- Phenylacetonitrile => 2-Phenylacetamide. Phenylacetonitrile + H2O <=> 2-Phenylacetamide (R07854, EC 4.2.1.84). Catalysed by nitrile hydratase subunit alpha: Amn_35590, Amn_pd00440; nitrile hydratase subunit beta: Amn_35580, Amn_pd00430.
- 2-Phenylacetamide => Phenylacetic acid. 2-Phenylacetamide + H2O <=> Phenylacetic acid + Ammonia (R02540, EC 3.5.1.4). Catalysed by amidase: Amn_04080, Amn_42700, Amn_05820.

This pathway is Styrene degradation - Aminobacter sp. Y103A.
KEGG pathway amis00643
Class: Metabolism > Xenobiotics biodegradation and metabolism
